BT (cumbof/muODE): S-adenosyl-L-methionine cycle II
Organism: an organism or community that the file does not name
6 reactions and 3 genes.

- H2O + S-Adenosyl-homocysteine <-> Adenosine + Homocysteine in the cytosol. S-Adenosyl-L-homocysteine hydrolase (EC 3.13.2.1), encoded by CP092641_1_657.
- Homocysteine + 5-Methyltetrahydropteroyltri-L-glutamate -> L-Methionine + Tetrahydropteroyltri-L-glutamate in the cytosol. 5-Methyltetrahydropteroyltri-L-glutamate:L-homocysteine S-methyltransferase (EC 2.1.1.14), no gene assigned.
- H2O + ATP + L-Methionine -> H+ + Phosphate + PPi + S-Adenosyl-L-methionine in the cytosol. ATP:L-methionine S-adenosyltransferase (EC 2.5.1.6), encoded by CP092641_1_1098.
- 5-Methyltetrahydropteroyltri-L-glutamate + Selenohomocysteine <-> Tetrahydropteroyltri-L-glutamate + Selenomethionine in the cytosol. 5-methyltetrahydropteroyltri-L-glutamate:L-selenohomocysteine Se-methyltransferase (EC 2.1.1.13), encoded by CP092641_1_2891.
- H2O + ATP + Selenomethionine -> H+ + Phosphate + PPi + Se-Adenosylselenomethionine in the cytosol. ATP:L-selenomethione S-adenosyltransferase (EC 2.5.1.6), encoded by CP092641_1_1098.
- H2O + Se-Adenosylselenohomocysteine <-> Adenosine + Selenohomocysteine in the cytosol. Se-Adenosylselenohomocysteine hydrolase (EC 3.13.2.1), encoded by CP092641_1_657.